Energy Metabolism in Clostridium ljungdahlii DSM 13528
Subsystem of Clostridium ljungdahlii DSM 13528 (matthiaskoenig/cy3sbml), a genome-scale metabolic model of Clostridium ljungdahlii DSM 13528. It holds 5 reactions and 20 genes.

reaction | equation | compartment | EC | gene rule | PMID
ATPM: ATP maintenance requirement | ATP + H2O → ADP + H+ + Phosphate | cytosol | 3.6.1.15, 3.6.1.3, 3.6.1.5 | - | -
HYD2: Hydrogenase (menaquinone8: 2 protons) | H2 [cytosol] + 2 H+ [cytosol] + Menaquinone 8 [cytosol] → 2 H+ [extracellular space] + Menaquinol 8 [cytosol] | several | - | CLJU_RS14145 and CLJU_c28650 and CLJU_RS14130 and CLJU_RS14140 and CLJU_RS11360 and CLJU_RS11350 and CLJU_RS11345 and CLJU_RS11355 | -
HYDFDN2r: Ferredoxin NADPH linked hydrogenase | Ferredoxin (oxidized form 4:2) + 2 H2 + NADP+ ⇌ Ferredoxin (reduced form 4:2) + 3 H+ + NADPH | cytosol | - | (CLJU_RS07210 and CLJU_RS07205 and CLJU_RS07215) or (CLJU_RS03475 and CLJU_RS03465 and CLJU_RS03460 and CLJU_RS03470 and CLJU_RS03480) | -
HYDFDN: Ferredoxin NADH linked hydrogenase | Ferredoxin (reduced form 4:2) + 3 H+ + NADH → Ferredoxin (oxidized form 4:2) + 2 H2 + NAD+ | cytosol | - | (CLJU_RS03475 and CLJU_RS03465 and CLJU_RS03460 and CLJU_RS03470 and CLJU_RS03480) or (CLJU_RS07210 and CLJU_RS07205 and CLJU_RS07215) | - Closed in the default model.
HYDFDi: Official Name Ferredoxin hydrogenase | Ferredoxin (reduced form 4:2) + 2 H+ → Ferredoxin (oxidized form 4:2) + H2 | cytosol | - | (CLJU_RS08485 and CLJU_RS08480) or CLJU_RS18325 or CLJU_RS09955 | - Closed in the default model.